One subsystem of FastCoreTest (opencobra/cobratoolbox), a genome-scale metabolic model of Homo sapiens: 26 reactions and 25 genes.

- H2O + H+ + Adenosine → Ammonium + Inosine in the cytosol. Adenosine deaminase (EC 3.5.4.4), encoded by ADA. PMID 12381379, 15016824. Added EC- JLR
- phosphate + Inosine ⇌ Hypoxanthine + alpha-D-Ribose 1-phosphate in the cytosol. purine-nucleoside phosphorylase (Inosine) (EC 3.4.2.1), encoded by PNP. PMID 14706628, 6087295, 9305963. Specificity not completely determined. Can also catalyse ribosyltransferase reactions of the type catalysed by EC 2.4.2.5, nucleoside ribosyltransferase
- phosphate + Deoxyinosine ⇌ 2-Deoxy-D-ribose 1-phosphate + Hypoxanthine in the cytosol. purine-nucleoside phosphorylase (Deoxyinosine) (EC 3.4.2.1), encoded by PNP. PMID 14706628, 6087295, 9305963. Specificity not completely determined. Can also catalyse ribosyltransferase reactions of the type catalysed by EC 2.4.2.5, nucleoside ribosyltransferase
- phosphate + 2-deoxyadenosine ⇌ 2-Deoxy-D-ribose 1-phosphate + Adenine in the cytosol. purine-nucleoside phosphorylase (Deoxyadenosine) (EC 3.4.2.1), encoded by PNP. PMID 6087295, 9305963. Specificity not completely determined. Can also catalyse ribosyltransferase reactions of the type catalysed by EC 2.4.2.5, nucleoside ribosyltransferase
- phosphate + Deoxyguanosine ⇌ 2-Deoxy-D-ribose 1-phosphate + Guanine in the cytosol. purine-nucleoside phosphorylase (Deoxyguanosine) (EC 3.4.2.1), encoded by PNP. PMID 6087295, 9305963. Specificity not completely determined. Can also catalyse ribosyltransferase reactions of the type catalysed by EC 2.4.2.5, nucleoside ribosyltransferase
- H2O + H+ + Guanine → Ammonium + Xanthine in the cytosol. guanine deaminase (EC 3.5.4.3), encoded by GDA. PMID 10075721.
- H2O + NAD+ + Xanthine → H+ + NADH + Urate in the cytosol. xanthine:NAD+ oxidoreductase Purine metabolism EC:1.17.1.4, encoded by XDH. PMID 11246119, 12632927.
- H2O + O2 + Xanthine → Hydrogen peroxide + Urate in the cytosol. Xanthine:oxygen oxidoreductase Purine metabolism EC:1.17.3.2, encoded by XDH. PMID 16087479, 1643670, 16756494, 18600557, 8343533.
- phosphate + Guanosine ⇌ Guanine + alpha-D-Ribose 1-phosphate in the cytosol. purine-nucleoside phosphorylase (Guanosine) (EC 3.4.2.1), encoded by PNP. PMID 6087295, 9305963. Specificity not completely determined. Can also catalyse ribosyltransferase reactions of the type catalysed by EC 2.4.2.5, nucleoside ribosyltransferase
- Adenosine [cytosol] + Inosine [extracellular space] ⇌ Inosine [cytosol] + Adenosine [extracellular space]. Facilitated diffusion, no gene assigned. PMID 1550832, 8438778.
- H+ + H2O + Adenosine → Inosine + Ammonium in the extracellular space. Adenosine deaminase, extracellular (EC 3.5.4.4), encoded by ADA. PMID 12381379, 15016824. adenosine deaminase has been found on cell surface in human (Gonzales-Gronow et al, JBC, 2004,279,20993-20998). IT
- H2O + IMP → phosphate + Inosine in the cytosol. 5'-nucleotidase (IMP) (EC 3.1.3.5), encoded by (NT5C2) or (NT5C1B) or (NT5C1B) or (NT5C1A) or (NT5C3A) or (NT5E). PMID 11133996. Wide specificity for 5'-nucleotides Also see EC 3.1.3.31
- O2 + H2O + Hypoxanthine → Hydrogen peroxide + Xanthine in the peroxisome. xanthine oxidase (EC 1.1.1.204), encoded by XDH. PMID 18538891, 18538892. IT EC 1.17.3.2. Thought to have a role in conversion of purine to allantoin which may not be relevant in humans
- NAD+ + H2O + Xanthine → H+ + NADH + Urate in the peroxisome. xanthine dehydrogenase, peroxisomal (EC 1.1.1.204), encoded by XDH. PMID 12637268, 8670112. Acts on a variety of purines and aldehydes. The animal enzyme can be interconverted to EC 1.1.3.22 xanthine oxidase (the oxidase form). IT
- O2 + H2O + Xanthine → Hydrogen peroxide + Urate in the peroxisome. xanthine  oxidase,peroxisomal (EC 1.1.1.204), encoded by XDH. PMID 12637268, 8670112. IT (1.17.3.2)
- H2O + Diphosphate → H+ + 2 phosphate in the peroxisome. Pyrophosphate phosphohydrolase EC:3.6.1.1, encoded by LHPP or PPA2 or PPA1. PMID 10542310, 16300924. IT - fixed proton
- H2O + ADP → H+ + phosphate + AMP in the cytosol. ATP pyrophosphohydrolase Purine metabolism EC:3.6.1.5, encoded by ENTPD1 or ENTPD3 or ENTPD8. PMID 11278936.
- H2O + AMP → phosphate + Adenosine in the mitochondrion. Adenosine 5-monophosphate phosphohydrolase Purine metabolism EC:3.1.3.5, encoded by NT5C2 or NT5C1A or NT5C3A or NT5C or NT5E or NT5C1B or NT5M or NT5C1B-RDH14. PMID 1550832.
- AMP + Diphosphate ⇌ Adenine + 5-Phospho-alpha-D-ribose 1-diphosphate in the extracellular space. AMP:pyrophosphate phosphoribosyltransferase Purine metabolism EC:2.4.2.7, encoded by HPRT1 and APRT. PMID 6778226, 692402.
- H2O + GTP → H+ + Diphosphate + GMP in the cytosol. Guanosine 5-triphosphate pyrophosphohydrolase Purine metabolism EC:3.6.1.19, encoded by ITPA. PMID 11278832, 4310599.
- Ammonium + NADP+ + IMP ⇌ 2 H+ + NADPH + GMP in the cytosol. NADH:guanosine-5-phosphate oxidoreductase(deaminating) Purine metabolism EC:1.7.1.7, encoded by GMPR2 or GMPR. PMID 12009299, 12669231.
- H2O + ITP(3-) ⇌ H+ + phosphate + IDP(3-) in the extracellular space. ITP diphosphohydrolase Purine metabolism EC:3.6.1.5, encoded by ENTPD1 or ENTPD3 or ENTPD8. PMID 15652174, 16752921, 17095758.
- ATP [cytosol] + AMP [peroxisome] ⇌ AMP [cytosol] + ATP [peroxisome]. Mitochondrial Carrier (MC) TCDB:2.A.29.20.1, encoded by SLC25A17. PMID 14598172, 18406340, 9759482.
- ATP [cytosol] + phosphate [mitochondrion] → phosphate [cytosol] + ATP [mitochondrion]. Facilitated diffusion, no gene assigned. PMID 8132483.
- ADP [cytosol] + ATP [peroxisome] ⇌ ATP [cytosol] + ADP [peroxisome]. Utilized transport (EC 2.7.4.6), no gene assigned. PMID 1459, 14598172, 18406340, 8132483.
- Hydrogen peroxide + Urate ⇌ Urea + alloxan in the extracellular space. RE2888 (EC 1.11.1.7), encoded by LPO. PMID 10600166.

Subsystem: Purine catabolism